Amino Sugar and Nucleotide Sugar Metabolism I (SMP0426502)

Organism: Bacteroides intestinalis
Category: Metabolite Pathway / Metabolic
Propagated by homology from SMP0000905

Description
The synthesis of amino sugars and nucleotide sugars starts with the phosphorylation of N-Acetylmuramic acid (MurNac) through its transport from the periplasmic space to the cytoplasm. Once in the cytoplasm, MurNac and water undergo a reversible reaction through a N-acetylmuramic acid 6-phosphate etherase, producing a D-lactic acid and N-Acetyl-D-Glucosamine 6-phosphate. This latter compound can also be introduced into the cytoplasm through a phosphorylating PTS permase in the inner membrane that allows for the transport of N-Acetyl-D-glucosamine from the periplasmic space. N-Acetyl-D-Glucosamine 6-phosphate can also be obtained from chitin dependent reactions. Chitin is hydrated through a bifunctional chitinase to produce chitobiose. This in turn gets hydrated by a beta-hexosaminidase to produce N-acetyl-D-glucosamine. The latter undergoes an atp dependent phosphorylation leading to the production of N-Acetyl-D-Glucosamine 6-phosphate. N-Acetyl-D-Glucosamine 6-phosphate is then be deacetylated in order to produce Glucosamine 6-phosphate through a N-acetylglucosamine-6-phosphate deacetylase. This compound can either be isomerized or deaminated into Beta-D-fructofuranose 6-phosphate through a glucosamine-fructose-6-phosphate aminotransferase and a glucosamine-6-phosphate deaminase respectively. Glucosamine 6-phosphate undergoes a reversible reaction to glucosamine 1 phosphate through a phosphoglucosamine mutase. This compound is then acetylated through a bifunctional protein glmU to produce a N-Acetyl glucosamine 1-phosphate. N-Acetyl glucosamine 1-phosphate enters the nucleotide sugar synthesis by reacting with UTP and hydrogen ion through a bifunctional protein glmU releasing pyrophosphate and a Uridine diphosphate-N-acetylglucosamine.This compound can either be isomerized into a UDP-N-acetyl-D-mannosamine or undergo a reaction with phosphoenolpyruvic acid through UDP-N-acetylglucosamine 1-carboxyvinyltransferase releasing a phosphate and a UDP-N-Acetyl-alpha-D-glucosamine-enolpyruvate. UDP-N-acetyl-D-mannosamine undergoes a NAD dependent dehydrogenation through a UDP-N-acetyl-D-mannosamine dehydrogenase, releasing NADH, a hydrogen ion and a UDP-N-Acetyl-alpha-D-mannosaminuronate, This compound is then used in the production of enterobacterial common antigens. UDP-N-Acetyl-alpha-D-glucosamine-enolpyruvate is reduced through a NADPH dependent UDP-N-acetylenolpyruvoylglucosamine reductase, releasing a NADP and a UDP-N-acetyl-alpha-D-muramate. The latter is also involved in the D-glutamine and D-glutamate metabolism.